1496.17314.PATRIC.KEGGprot.bhi (csbl/cdifficile_diet_interactions): Ubiquinone and other terpenoid-quinone biosynthesis
Organism: an organism or community that the file does not name
15 reactions and 28 genes.
The model file names no subsystems; reactions are grouped by the subsystem or pathway that their identifiers have in BiGG, VMH, KEGG or MetaCyc, so a group may be only a fragment of its pathway.
The model names genes by KEGG entries, such as cdf:CD630_23820. These are probably homologs, not this organism's own genes.

1. Tyrosine Transaminase, EC 2.6.1.1, 2.6.1.5, 2.6.1.57
   L-Tyrosine + 2-Oxoglutarate <-> p-hydroxyphenylpyruvate + L-Glutamate  (cytosol)
   Genes: cdf:CD630_23820 or cdf:CD630_13390 or cdf:CD630_15490 or cdf:CD630_22000 or tep:TepRe1_2041 or mdv:C5Q96_00430 or pdc:CDIF630_03092 or cdf:CD630_01070

2. 4-Hydroxyphenylpyruvate-Dioxygenase-Rxn.E, EC 1.13.11.27
   O2 + p-hydroxyphenylpyruvate -> Homogentisate + CO2  (cytosol)
   Genes: eta:ETA_15010

3. R08774, EC 2.1.1.201
   2-Polyprenyl-6-methoxy-1,4-benzoquinone + S-Adenosyl-L-methionine <-> 2-Polyprenyl-3-methyl-6-methoxy-1,4-benzoquinone + S-Adenosyl-homocysteine + H+  (cytosol)
   Genes: seon:BWZ22_11925 or dly:Dehly_0113 or abat:CFX1CAM_1193 or ppac:PAP_00210

4. S-Adenosyl-L-Methione:Demethylmenaquinone Methyltransferase, EC 2.1.1.163
   2dmmq7 + S-Adenosyl-L-methionine <-> S-Adenosyl-homocysteine + H+ + mql7  (cytosol)
   Genes: seon:BWZ22_11925 or dly:Dehly_0113 or abat:CFX1CAM_1193 or ppac:PAP_00210

5. S-adenosyl-L-methione:demethylmenaquinol methyltransferase, EC 2.1.1.163
   Demethylmenaquinol + S-Adenosyl-L-methionine <-> S-Adenosyl-homocysteine + H+ + Menaquinol  (cytosol)
   Genes: seon:BWZ22_11925 or dly:Dehly_0113 or abat:CFX1CAM_1193 or ppac:PAP_00210

6. R05614, EC 2.1.1.64
   2-Octaprenyl-3-methyl-5-hydroxy-6-methoxy-1,4-benzoquinone + S-Adenosyl-L-methionine <-> Ubiquinone-8 + S-Adenosyl-homocysteine + 3 H+  (cytosol)
   Genes: aft:BBF96_13790 or bhan:CGC63_11090 or dmz:X794_02625 or abao:BEQ56_10890

7. S-Adenosyl-L-Methionine:3-(All-Trans-Octaprenyl)Benzene-1,2-Diol 2-O-Methyltransferase, EC 2.1.1.222
   2-Octaprenyl-6-hydroxyphenol + S-Adenosyl-L-methionine <-> 2-Octaprenyl-6-methoxyphenol + S-Adenosyl-homocysteine + H+  (cytosol)
   Genes: aft:BBF96_13790 or bhan:CGC63_11090 or dmz:X794_02625 or abao:BEQ56_10890

8. S-Adenosyl-L-Methionine:3-Polyprenylcatechol 1-O-Methyltransferase;, EC 2.1.1.-, 2.1.1.222
   3-Polyprenylcatechol + S-Adenosyl-L-methionine <-> 2-Polyprenyl-6-methoxyphenol + S-Adenosyl-homocysteine + H+  (cytosol)
   Genes: aft:BBF96_13790 or bhan:CGC63_11090 or dmz:X794_02625 or abao:BEQ56_10890

9. R08781, EC 2.1.1.114, 2.1.1.64
   2-Polyprenyl-3-methyl-5-hydroxy-6-methoxy-1,4-benzoquinone + S-Adenosyl-L-methionine <-> S-Adenosyl-homocysteine + Q  (cytosol)
   Genes: aft:BBF96_13790 or bhan:CGC63_11090 or dmz:X794_02625 or abao:BEQ56_10890

10. Nadh:Menaquinone Oxidoreductase, EC 1.6.5.2
   NADH + H+ + mql7 <-> NAD + Menaquinol  (cytosol)
   Genes: dto:TOL2_C35980 or dat:HRM2_16600 or rpj:N234_36945 or cdf:CD630_08100 or cdc:CD196_1330 or bbp:BBPR_1114 or mhi:Mhar_2273 or dwd:DSCW_49790

11. rxn03397_c, EC 2.1.1.201
   2-Octaprenyl-6-methoxy-1,4-benzoquinone + S-Adenosyl-L-methionine -> 2-Octaprenyl-3-methyl-6-methoxy-1,4-benzoquinone + S-Adenosyl-homocysteine + H+  (cytosol)
   Genes: seon:BWZ22_11925 or dly:Dehly_0113 or abat:CFX1CAM_1193 or ppac:PAP_00210

12. rxn04674, EC 2.1.1.163
   Demethylphylloquinone + S-Adenosyl-L-methionine -> Vitamin K1 + S-Adenosyl-homocysteine + H+  (cytosol)
   Genes: seon:BWZ22_11925 or dly:Dehly_0113 or abat:CFX1CAM_1193 or ppac:PAP_00210

13. RXN-2562, EC 2.1.1.95
   delta-Tocopherol + S-Adenosyl-L-methionine -> beta-Tocopherol + S-Adenosyl-homocysteine + H+  (cytosol)
   Genes: syp:SYNPCC7002_A1791 or plp:Ple7327_2620

14. S-adenosyl-L-methionine:gamma-tocopherol 5-O-methyltransferase, EC 2.1.1.95
   gamma-Tocopherol + S-Adenosyl-L-methionine -> Vitamin E + S-Adenosyl-homocysteine + H+  (cytosol)
   Genes: syp:SYNPCC7002_A1791 or plp:Ple7327_2620

15. 4-hydroxy-3-polyprenylbenzoate carboxy-lyase, EC 4.1.1.-
   2-Polyprenylphenol + CO2 <-> 4-Hydroxy-3-polyprenylbenzoate + H+  (cytosol)
   Genes: din:Selin_2041